One subsystem of Leaf427 (apachecolab/GEM-Generation-Pipeline), a genome-scale metabolic model of an organism or community that the file does not name: 11 reactions and 5 genes.

- 2 S-Adenosyl-L-methionine + Coproporphyrinogen III → 2 CO_2 + 2 5'-Deoxyadenosine + 2 L-Methionine + Protoporphyrinogen IX in the cytosol. Oxygen Independent coproporphyrinogen-III oxidase (EC 1.3.98.3, 1.3.99.22), encoded by WP_056688206.1.
- ATP + L-Threonine → ADP + H+ + L-Threonine O-3-phosphate in the cytosol. L threonine kinase (EC 2.7.1.177), encoded by WP_056698720.1.
- H+ + L-Threonine O-3-phosphate → D-1-Aminopropan-2-ol O-phosphate + CO_2 in the cytosol. L threonine phosphate decarboxylase (EC 4.1.1.81), no gene assigned.
- Adenosyl-cobyric acid + D-1-Aminopropan-2-ol O-phosphate + ATP → Adenosyl cobinamide phosphate + ADP + H+ + Phosphate in the cytosol. Adenosylcobinamide-phosphate synthase (EC 6.3.1.10), encoded by WP_056688123.1.
- Adenosyl cobinamide + GTP ⇌ Adenosyl cobinamide phosphate + GDP + H+ in the cytosol. GDOCBIK, no gene assigned.
- 2 S-Adenosyl-L-methionine + Uroporphyrinogen III → 2 S-Adenosyl-L-homocysteine + Dihydrosirohydrochlorin + H+ in the cytosol. Uroporphyrinogen methyltransferase (EC 2.1.1.107), encoded by WP_082537196.1.
- Dihydrosirohydrochlorin + NAD+ → H+ + NADH + Sirohydrochlorin in the cytosol. Sirohydrochlorin dehydrogenase (NAD) (EC 1.3.1.76), encoded by WP_082537196.1.
- Iron (II) + Sirohydrochlorin → 3 H+ + Siroheme in the cytosol. Sirohydrochlorin ferrochelatase (EC 4.99.1.4), encoded by WP_082537196.1.
- Adenosyl-cobyric acid + 1-Aminopropan-2-ol + ATP → Adenosyl cobinamide + ADP + H+ + Phosphate in the cytosol. Adenosylcobinamide-phosphate synthase (EC 6.3.1.10), encoded by WP_056688123.1.
- Adenosyl cobinamide + H_2O ⇌ Adenosyl-cobyric acid + 1-Aminopropan-2-ol in the cytosol. MNXR85327 (EC 3.5.1.90), no gene assigned.
- Adenosyl cobinamide + ATP → Adenosyl cobinamide phosphate + ADP + H+ in the cytosol. Adenosyl cobinamide kinase (EC 2.7.1.156), encoded by WP_156382072.1.

Genes: WP_056688123.1, WP_156382072.1, WP_056688206.1, WP_056698720.1, WP_082537196.1

Subsystem: Vitamin B12 metabolism